Methane metabolism in Prevotella pectinovora
Subsystem of 1602169.0 (lanl/friendlyNets), a genome-scale metabolic model of Prevotella pectinovora. It holds 4 reactions and 3 genes.
The model file names no subsystems; reactions are grouped by the subsystem or pathway that their identifiers have in BiGG, VMH, KEGG or MetaCyc, so a group may be only a fragment of its pathway.

- Formaldehyde + GSH <=> S-(Hydroxymethyl)glutathione in the cytosol. S-(hydroxymethyl)glutathione synthase (EC 4.4.1.22), no gene assigned.
- D-fructose-6-phosphate + ATP => D-fructose-1,6-bisphosphate + ADP + H+ in the cytosol. ATP:D-fructose-6-phosphate 1-phosphotransferase (EC 2.7.1.11), encoded by KIP64603.1.
- H2O + D-fructose-1,6-bisphosphate => Phosphate + D-fructose-6-phosphate in the cytosol. D-Fructose-1,6-bisphosphate 1-phosphohydrolase (EC 3.1.3.11), encoded by KIP60630.1.
- D-fructose-1,6-bisphosphate <=> Glycerone-phosphate + Glyceraldehyde3-phosphate in the cytosol. D-fructose-1,6-bisphosphate D-glyceraldehyde-3-phosphate-lyase (glycerone-phosphate-forming) (EC 4.1.2.13), encoded by KIP63397.1.

Genes: KIP64603.1, KIP60630.1, KIP63397.1